AGORA2 Bacillus atrophaeus ATCC 49822 2: Phenylpropanoid biosynthesis
Organism: Bacillus atrophaeus ATCC 49822 2
4 reactions and 2 genes.

1. Coniferyl aldehyde:NADP oxidoreductase
   Coniferaldehyde + H2O + NADP+ <=> Ferulate + 2 H+ + NADPH  (cytosol)
   Genes: WP_003325217.1 or BATR8222_RS18255

2. Coniferyl aldehyde:NAD oxidoreductase
   Coniferaldehyde + H2O + NAD+ <=> Ferulate + 2 H+ + NADH  (cytosol)
   Genes: WP_003325217.1 or BATR8222_RS18255

3. sinapoyl aldehyde:NADP oxidoreductase
   H2O + NADP+ + Sinapaldehyde <=> 2 H+ + NADPH + Sinapate  (cytosol)
   Genes: WP_003325217.1 or BATR8222_RS18255

4. sinapoyl aldehyde:NAD oxidoreductase
   H2O + NAD+ + Sinapaldehyde <=> 2 H+ + NADH + Sinapate  (cytosol)
   Genes: WP_003325217.1 or BATR8222_RS18255

Genes: WP_003325217.1, BATR8222_RS18255